Terpenoid backbone biosynthesis in Roseateles depolymerans
Subsystem of KBase model GCF_001483865.1, a genome-scale metabolic model of Roseateles depolymerans. It holds 12 reactions and 7 genes.
The model file names no subsystems; reactions are grouped by the subsystem or pathway that their identifiers have in BiGG, VMH, KEGG or MetaCyc, so a group may be only a fragment of its pathway.

1. dimethyallyl diphosphate:NADP+ oxidoreductase (rxn04996_c0), EC 1.17.1.2
   NADPH + H+ + 1-Hydroxy-2-methyl-2-butenyl 4-diphosphate => H2O + NADP + DMAPP  (cytosol)
   Genes: RD2015_RS18405
   KEGG R07219

2. Dimethylallyl-diphosphate:isopentenyl-diphosphate (rxn01213_c0), EC 2.5.1.1
   Isopentenyldiphosphate + DMAPP => PPi + H+ + Geranyldiphosphate  (cytosol)
   Genes: RD2015_RS08215 and RD2015_RS05120 and RD2015_RS05225
   KEGG R01658

3. Geranyl-diphosphate:isopentenyl-diphosphate geranyltrans-transferase (rxn01466_c0), EC 2.5.1.10
   Isopentenyldiphosphate + Geranyldiphosphate => PPi + H+ + Farnesyldiphosphate  (cytosol)
   Genes: RD2015_RS08215 and RD2015_RS05120 and RD2015_RS05225
   KEGG R02003

4. trans,trans-Farnesyl-diphosphate:isopentenyl-diphosphate farnesyltranstransferase (rxn01486_c0), EC 2.5.1.29
   Isopentenyldiphosphate + Farnesyldiphosphate => PPi + H+ + Geranylgeranyl diphosphate  (cytosol)
   Genes: RD2015_RS05225 or RD2015_RS05120
   KEGG R02061

5. Undecaprenyl diphosphate synthase (rxn09345_c0), EC 2.5.1.31
   8 Isopentenyldiphosphate + Farnesyldiphosphate <=> 8 PPi + 8 H+ + Bactoprenyl diphosphate  (cytosol)
   Genes: RD2015_RS07510

6. 1-Deoxy-D-xylulose-5-phosphate isomeroreductase (rxn03958_c0), EC 1.1.1.267
   NADP + 2-C-methyl-D-erythritol4-phosphate <=> NADPH + H+ + 1-deoxy-D-xylulose5-phosphate  (cytosol)
   Genes: RD2015_RS07520
   KEGG R05688

7. 1-hydroxy-2-methyl-2-(E)-butenyl 4-diphosphate reductase (dmpp) (rxn08352_c0), EC 1.17.1.2
   NADH + H+ + 1-Hydroxy-2-methyl-2-butenyl 4-diphosphate => H2O + NAD + DMAPP  (cytosol)
   Genes: RD2015_RS18405
   KEGG R08210

8. isopentenyl-diphosphate:NAD+ oxidoreductase (rxn08756_c0), EC 1.17.1.2
   NADH + H+ + 1-Hydroxy-2-methyl-2-butenyl 4-diphosphate => H2O + NAD + Isopentenyldiphosphate  (cytosol)
   Genes: RD2015_RS18405
   KEGG R08209

9. isopentenyl-diphosphate:NAD(P)+ oxidoreductase (rxn04113_c0), EC 1.17.1.2
   NADPH + H+ + 1-Hydroxy-2-methyl-2-butenyl 4-diphosphate => H2O + NADP + Isopentenyldiphosphate  (cytosol)
   Genes: RD2015_RS18405
   KEGG R05884

10. CTP: 2-C-Methyl-D-erythritol 4-phosphate cytidylyltransferase (rxn03907_c0), EC 2.7.7.60
   CTP + 2-C-methyl-D-erythritol4-phosphate => PPi + 4--cytidine5-diphospho-2-C-methyl-D-erythritol  (cytosol)
   KEGG R05633

11. ATP:4-(Cytidine 5'-diphospho)-2-C-methyl-D-erythritol 2-phosphotransferase (rxn03908_c0), EC 2.7.1.148
   ATP + 4--cytidine5-diphospho-2-C-methyl-D-erythritol => ADP + H+ + 2-phospho-4--cytidine5-diphospho-2-C-methyl-D-erythritol  (cytosol)
   KEGG R05634

12. 2-Phospho-4-(cytidine 5'-diphospho)-2-C-methyl-D-erythritol CMP-lyase (cyclizing) (rxn03910_c0), EC 4.6.1.12
   2-phospho-4--cytidine5-diphospho-2-C-methyl-D-erythritol <=> CMP + 2-C-methyl-D-erythritol2-4-cyclodiphosphate  (cytosol)
   Genes: RD2015_RS16880
   KEGG R05637